TBhypo3180_SEED_model (celawson87/reverseEcology): Valine, leucine and isoleucine degradation
Organism: an organism or community that the file does not name
9 reactions and 12 genes.
The model file names no subsystems; reactions are grouped by the subsystem or pathway that their identifiers have in BiGG, VMH, KEGG or MetaCyc, so a group may be only a fragment of its pathway.

reaction | equation | compartment | EC | gene rule | PMID
rxn02949_c0: (S)-3-Hydroxyisobutyryl-CoA hydro-lyase | Methacrylyl-CoA + H2O ⇌ (S)-3-Hydroxyisobutyryl-CoA | cytosol_0 | 4.2.1.17 | TBhypo3180_CDS_266 or TBhypo3180_CDS_1147 or TBhypo3180_CDS_1074 or TBhypo3180_CDS_968 | -
rxn02933_c0: (2S,3S)-3-hydroxy-2-methylbutanoyl-CoA:NAD+ oxidoreductase | 2-methyl-3-hydroxy-butyryl-CoA + NAD ⇌ H+ + 2-Methylacetoacetyl-CoA + NADH | cytosol_0 | 1.1.1.35 | unknown gene and (TBhypo3180_CDS_212 or TBhypo3180_CDS_273) | -
rxn00676_c0: Propanoyl-CoA:acetyl-CoA C-acyltransferase | Propionyl-CoA + Acetyl-CoA ⇌ 2-Methylacetoacetyl-CoA + CoA | cytosol_0 | 2.3.1.16 | TBhypo3180_CDS_411 or TBhypo3180_CDS_894 or TBhypo3180_CDS_874 | -
rxn00806_c0: L-Leucine:2-oxoglutarate aminotransferase | 2-Oxoglutarate + L-Leucine ⇌ 4MOP + L-Glutamate | cytosol_0 | 2.6.1.6 | TBhypo3180_CDS_948 | -
rxn01575_c0: L-Isoleucine:2-oxoglutarate aminotransferase | 2-Oxoglutarate + L-Isoleucine ⇌ 3MOP + L-Glutamate | cytosol_0 | 2.6.1.42 | TBhypo3180_CDS_948 | -
rxn00903_c0: L-Valine:2-oxoglutarate aminotransferase | 2-Oxoglutarate + L-Valine ⇌ 3-Methyl-2-oxobutanoate + L-Glutamate | cytosol_0 | 2.6.1.6 | TBhypo3180_CDS_948 | -
rxn00602_c0: 2 Methyl 3 oxopropanoyl CoA CoA carbonylmutase | L-methylmalonyl-CoA ⇌ Succinyl-CoA | cytosol_0 | 5.4.99.2 | TBhypo3180_CDS_357 | -
rxn02925_c0: L-Alanine:3-oxopropanoate aminotransferase | 3-Oxo-2-methylpropanoate + L-Alanine ⇌ L-3-Amino-isobutyrate + Pyruvate | cytosol_0 | 2.6.1.18 | TBhypo3180_CDS_633 | -
rxn02934_c0: (2S,3S)-3-Hydroxy-2-methylbutanoyl-CoA hydro-liase | 2-methyl-3-hydroxy-butyryl-CoA ⇌ H2O + Tiglyl-CoA | cytosol_0 | 4.2.1.17 | TBhypo3180_CDS_266 or TBhypo3180_CDS_1147 or TBhypo3180_CDS_1074 or TBhypo3180_CDS_968 | -

Genes: TBhypo3180_CDS_266, TBhypo3180_CDS_1147, TBhypo3180_CDS_1074, TBhypo3180_CDS_968, TBhypo3180_CDS_212, TBhypo3180_CDS_273, TBhypo3180_CDS_948, TBhypo3180_CDS_411, TBhypo3180_CDS_894, TBhypo3180_CDS_874, TBhypo3180_CDS_357, TBhypo3180_CDS_633